# Valine, leucine and isoleucine biosynthesis - Rickettsia endosymbiont of Culicoides impunctatus
KEGG pathway rem00290
Organism: Rickettsia endosymbiont of Culicoides impunctatus (Prokaryotes > Bacteria > Alphaproteobacteria > Rickettsia)
Derived from the reference map by orthology, which does not show that the pathway is active here.
Only part of this genome's gene assignments is listed here.
Class: Metabolism > Amino acid metabolism

Reactions
  3-Methyl-2-oxobutanoic acid => L-Valine. L-Valine + 2-Oxoglutarate <=> 3-Methyl-2-oxobutanoic acid + L-Glutamate (R01214, EC 2.6.1.42). Catalysed by branched-chain amino acid aminotransferase: LF885_00415.
  (S)-3-Methyl-2-oxopentanoic acid => L-Isoleucine. L-Isoleucine + 2-Oxoglutarate <=> (S)-3-Methyl-2-oxopentanoic acid + L-Glutamate (R02199, EC 2.6.1.42). Catalysed by branched-chain amino acid aminotransferase: LF885_00415.
  L-Leucine <=> 4-Methyl-2-oxopentanoate. L-Leucine + 2-Oxoglutarate <=> 4-Methyl-2-oxopentanoate + L-Glutamate (R01090, EC 2.6.1.42). Catalysed by branched-chain amino acid aminotransferase: LF885_00415.
